One subsystem of AGORA2 Escherichia coli H736, a genome-scale metabolic model of Escherichia coli H736, version 2.01: 3 reactions and 9 genes.

- 2 H+ + 2 superoxide -> Hydrogen peroxide + O2 in the cytosol. Superoxide Dismutase (EC 1.15.1.1), encoded by ECHG_RS01825 or (ECHG_RS12945 or WP_000007283.1) or ECHG_RS12990 or WP_000122641.1 or WP_001296937.1. KEGG R00275; MetaNetX MNXR104498.
- Hydrogen peroxide + Reduced thioredoxin -> 2 H2O + Oxidized thioredoxin in the cytosol. hydrogen peroxide reductase (thioredoxin) (EC 1.11.1.7), encoded by ECHG_RS02445. MetaNetX MNXR84323.
- 2 Hydrogen peroxide -> 2 H2O + O2 in the cytosol. Hydrogen-Peroxide:Hydrogen-Peroxide Oxidoreductase Ec:1.11.1.6, encoded by (ECHG_RS12570 or ECHG_RS01665) or (ECHG_RS12570 or ECHG_RS01665). MetaNetX MNXR1045.

Genes: ECHG_RS01825, ECHG_RS12945, WP_000007283.1, ECHG_RS12990, WP_000122641.1, WP_001296937.1, ECHG_RS02445, ECHG_RS12570, ECHG_RS01665

Subsystem: ROS detoxification